342002.0 (lanl/friendlyNets): molybdenum cofactor biosynthesis
Organism: Mycobacterium arupense
6 reactions and 6 genes.
The model file names no subsystems; reactions are grouped by the subsystem or pathway that their identifiers have in BiGG, VMH, KEGG or MetaCyc, so a group may be only a fragment of its pathway.

reaction | equation | compartment | EC | gene rule | PMID
rxn45425_c0 | A(H2) + S-Adenosyl-L-methionine + GTP <-> 5'-Deoxyadenosine + an oxidized electron carrier + (8S)-3',8-cyclo-7,8-dihydroguanosine 5'-triphosphate + L-Methionine + H+ | cytosol | 4.1.99.22 | WP_046188081.1 | -
rxn45996_c0 | H2O + (8S)-3',8-cyclo-7,8-dihydroguanosine 5'-triphosphate <-> PPi + 8-amino-2,12,12-trihydroxy-4,4a,5a,6,9,10,11,11a,12,12a-decahydro-[1,3,2]dioxaphosphinino[4',5':5,6]pyrano[3,2-g]pteridine 2-oxide | cytosol | 4.6.1.17 | WP_046191467.1 | -
rxn41896_c0 | 8-amino-2,12,12-trihydroxy-4,4a,5a,6,9,10,11,11a,12,12a-decahydro-[1,3,2]dioxaphosphinino[4',5':5,6]pyrano[3,2-g]pteridine 2-oxide + 2 Thiocarboxylated-MPT-synthases + H2O <-> Molybdopterin + 2 C-terminal Gly-Gly residue + 4 H+ | cytosol | 2.8.1.12 | WP_276037334.1 | -
thiocarboxylated molybdopterin synthase:cyclic pyranopterin monophosphate sulfurtransferase | 2 MPT-Synthases + Molybdopterin -> H2O + 8-amino-2,12,12-trihydroxy-4,4a,5a,6,9,10,11,11a,12,12a-decahydro-[1,3,2]dioxaphosphinino[4',5':5,6]pyrano[3,2-g]pteridine 2-oxide + 2 Thiocarboxylated-MPT-synthases | cytosol | 2.8.1.12 | WP_276037334.1 | -
ATP:molybdopterin adenylyltransferase | ATP + Molybdopterin <-> PPi + 5'-O-{[({[(5aR,8R,9aR)-2-amino-4-oxo-6-sulfanyl-7-sulfido-3,5,5a,8,9a,10-hexahydro-4H-pyrano[3,2-g]pteridin-8-yl]methoxy}phosphinato)oxy]phosphinato}adenosine | cytosol | 2.7.7.75 | WP_046190441.1 or WP_083070886.1 | -
adenylyl-molybdopterin:molybdate molybdate transferase (AMP-forming) | Molybdate + 5'-O-{[({[(5aR,8R,9aR)-2-amino-4-oxo-6-sulfanyl-7-sulfido-3,5,5a,8,9a,10-hexahydro-4H-pyrano[3,2-g]pteridin-8-yl]methoxy}phosphinato)oxy]phosphinato}adenosine + H+ -> Mo-molybdopterin + H2O + AMP | cytosol | 2.10.1.1 | WP_046189695.1 | -